AGORA2 Staphylococcus aureus subsp aureus RN4220: CoA synthesis
Organism: Staphylococcus aureus subsp aureus RN4220
11 reactions and 11 genes.

- apoprotein + CoA => acyl carrier protein + H+ + adenosine 3,5-bismonophosphate(4-) in the cytosol. acyl-carrier protein synthase (EC 2.7.8.7), encoded by GG5_RS0112005.
- 3-methyl-2-oxobutanoate + H2O + 5,10-Methylenetetrahydrofolate => 2-Dehydropantoate + 5,6,7,8-Tetrahydrofolate in the cytosol. 3-methyl-2-oxobutanoate hydroxymethyltransferase (EC 2.1.2.11), encoded by 561307.5.851.peg.
- 2-Dehydropantoate + H+ + NADPH => NADP+ + (R)-Pantoate in the cytosol. 2-dehydropantoate 2-reductase (EC 1.1.1.169), encoded by 561307.5.1948.peg or 561307.5.850.peg.
- beta-alanine + ATP + (R)-Pantoate => AMP + H+ + (R)-Pantothenate + Diphosphate in the cytosol. pantothenate synthase (EC 6.3.2.1), encoded by 561307.5.852.peg.
- ATP + (R)-Pantothenate => D-4-Phosphopantothenate + ADP + H+ in the cytosol. Pantothenate Kinase (EC 2.7.1.33), encoded by 561307.5.2070_8.peg.
- D-4-Phosphopantothenate + ATP + L-cysteine => N-((R)-4-Phosphopantothenoyl)-L-cysteine + AMP + H+ + Diphosphate in the cytosol. Phosphopantothenate-Cysteine Ligase (EC 6.3.2.-, 6.3.2.5), encoded by GG5_RS0101250.
- N-((R)-4-Phosphopantothenoyl)-L-cysteine + H+ => CO2 + Pantetheine 4-phosphate in the cytosol. Phosphopantothenoylcysteine Decarboxylase (EC 4.1.1.36), encoded by 561307.5.1226.peg or 561307.5.224.peg.
- ATP + H+ + Pantetheine 4-phosphate => Dephospho-CoA + Diphosphate in the cytosol. Phosphopantetheine Adenylyltransferase (Ec 2.7.7.3), encoded by 561307.5.412_15.peg.
- ATP + Dephospho-CoA => ADP + CoA + H+ in the cytosol. Dephospho Coenzyme A Kinase (EC 2.7.1.24), encoded by 561307.5.2344_12.peg.
- ATP + pantetheine <=> ADP + H+ + Pantetheine 4-phosphate in the cytosol. ATP:Pantothenate 4-Phosphotransferase (EC 2.7.1.33), encoded by 561307.5.2070_8.peg.
- D-4-Phosphopantothenate + CTP + L-cysteine => N-((R)-4-Phosphopantothenoyl)-L-cysteine + CMP + H+ + Diphosphate in the cytosol. (R)-4-Phosphopantothenate:L-Cysteine Ligase Ec:6.3.2.5, encoded by 561307.5.224.peg.